Cardiolipin Biosynthesis CL(15:0/15:0/a-17:0/23:0) (SMP0204520)

Organism: Homo sapiens
Category: Metabolite Pathway / Metabolic

Description:
Cardiolipin (CL) is an important component of the inner mitochondrial membrane where it constitutes about 20% of the total lipid composition. It is essential for the optimal function of numerous enzymes that are involved in mitochondrial energy metabolism (Wikipedia). Cardiolipin biosynthesis occurs mainly in the mitochondria, but there also exists an alternative synthesis route for CDP-diacylglycerol that takes place in the endoplasmic reticulum. This second route may supplement this pathway. All membrane-localized enzymes are coloured dark green in the image. First, dihydroxyacetone phosphate (or glycerone phosphate) from glycolysis is used by the cytosolic enzyme glycerol-3-phosphate dehydrogenase [NAD(+)] to synthesize sn-glycerol 3-phosphate. Second, the mitochondrial outer membrane enzyme glycerol-3-phosphate acyltransferase esterifies an acyl-group to the sn-1 position of sn-glycerol 3-phosphate to form 1-acyl-sn-glycerol 3-phosphate (lysophosphatidic acid or LPA). Third, the enzyme 1-acyl-sn-glycerol-3-phosphate acyltransferase converts LPA into phosphatidic acid (PA or 1,2-diacyl-sn-glycerol 3-phosphate) by esterifying an acyl-group to the sn-2 position of the glycerol backbone. PA is then transferred to the inner mitochondrial membrane to continue cardiolipin synthesis. Fourth, magnesium-dependent phosphatidate cytidylyltransferase catalyzes the conversion of PA into CDP-diacylglycerol. Fifth, CDP-diacylglycerol--glycerol-3-phosphate 3-phosphatidyltransferase synthesizes phosphatidylglycerophosphate (PGP). Sixth, phosphatidylglycerophosphatase and protein-tyrosine phosphatase dephosphorylates PGP to form phosphatidylglycerol (PG). Last, cardiolipin synthase catalyzes the synthesis of cardiolipin by transferring a phosphatidyl group from a second CDP-diacylglycerol to PG. It requires a divalent metal cation cofactor.

References:
PMID 16678169, PMID 21173190, PMID 22409430, PMID 16460752, PMID 24549054, PMID 7772607, PMID 14702039, PMID 17974005